AAA027F04_SEED_model (celawson87/reverseEcology): genome-scale metabolic model of an organism or community that the file does not name
File AAA027F04.xml in the GitHub repository celawson87/reverseEcology.

The model has 145 reactions, 310 metabolites and 65 genes. Metabolites by compartment: cytosol_0 286, extracellular_0 24.
The model file names no subsystems; reactions are grouped by the subsystem or pathway that their identifiers have in BiGG, VMH, KEGG or MetaCyc, so a group may be only a fragment of its pathway.

Subsystems (reactions, genes):
- Reactions with no subsystem: 47, 19
- Exchange and demand reactions: 12, 0
- Transport: 11, 5
- Pyrimidine metabolism: 8, 5
- Fatty acid biosynthesis: 7, 1
- Glycolysis / Gluconeogenesis: 7, 6
- Pentose phosphate pathway: 5, 4
- Glycine, serine and threonine metabolism: 5, 4
- Cysteine and methionine metabolism: 4, 2
- Purine metabolism: 4, 1
- Amino sugar and nucleotide sugar metabolism: 3, 3
- Streptomycin biosynthesis: 3, 5
- Glycerolipid metabolism: 3, 3
- Glycerophospholipid metabolism: 2, 1
- Lysine biosynthesis: 2, 1
- Phenylalanine, tyrosine and tryptophan biosynthesis: 2, 1
- Vitamin B6 metabolism: 2, 1
- Pentose and glucuronate interconversions: 2, 2
- Arginine and proline metabolism: 2, 1
- Peptidoglycan biosynthesis: 1, 1
- Terpenoid backbone biosynthesis: 1, 1
- Carbon fixation in photosynthetic organisms: 1, 1
- glycerol degradation V: 1, 1
- Fructose and mannose metabolism: 1, 1
- Alanine, aspartate and glutamate metabolism: 1, 1
- Folate biosynthesis: 1, 1
- Galactose metabolism: 1, 2
- Nicotinate and nicotinamide metabolism: 1, 1
- Valine, leucine and isoleucine biosynthesis: 1, 0
- Nitrogen metabolism: 1, 0
- aminopropanol phosphate biosynthesis II: 1, 0
- Tropane, piperidine and pyridine alkaloid biosynthesis: 1, 0
- Lysine degradation: 1, 0

Biomass reaction GramNegativeBiomass auto biomass: 0.010648 Dianteisoheptadecanoylphosphatidylglycerol + 0.00309647 FAD + 0.00309647 2-Demethylmenaquinone 8 + 0.241799 L-Isoleucine + 0.50987 Glycine + 0.010648 Diisoheptadecanoylphosphatidylethanolamine + 0.00309647 NADP + 0.427934 L-Alanine + Protein biosynthesis + 0.0761465 L-Cysteine + 0.010648 Diisoheptadecanoylphosphatidylglycerol + 0.00309647 Zn2+ + 0.0250106 core oligosaccharide lipid A + 35.5403 H2O + 0.127801 L-Methionine + 0.154519 L-Phenylalanine + 0.0125412 dGTP + 0.0250106 Peptidoglycan polymer (n subunits) + 0.120677 L-Tyrosine + 0.00309647 CoA + 0.010648 Dianteisoheptadecanoylphosphatidylethanolamine + 0.00309647 Siroheme + 0.135407 GTP + 0.00309647 Cl- + 0.00309647 5-Methyltetrahydrofolate + 0.184355 L-Proline + 0.0908319 UTP + 0.00309647 Tetrahydrofolate + 0.00309647 Cu2+ + 0.352233 L-Valine + 0.010648 Stearoylcardiolipin (B. subtilis) + 0.00309647 10-Formyltetrahydrofolate + 0.375389 L-Leucine + 0.00309647 Spermidine + 0.00309647 Mn2+ + 0.00309647 Mg + 0.200831 L-Aspartate + 0.211073 L-Threonine + 0.285438 L-Lysine + 0.00309647 Putrescine + 0.00309647 Sulfate + 0.010648 Phosphatidylglycerol dioctadecanoyl + 0.010648 Isoheptadecanoylcardiolipin (B. subtilis) + 0.0792636 L-Histidine + 0.0472019 L-Tryptophan + RNA transcription + 0.00309647 TPP + 0.200831 L-Asparagine + 0.0250106 Bactoprenyl diphosphate + 0.179456 L-Serine + 0.219088 L-Glutamine + DNA replication + 0.00309647 Riboflavin + 0.00309647 Ca2+ + 0.0125412 dCTP + 0.00309647 Fe2+ + 0.010648 Anteisoheptadecanoylcardiolipin (B. subtilis) + 0.00309647 GSH + 0.00309647 Pyridoxal phosphate + 0.00309647 NAD + 0.00309647 Calomide + 0.00309647 Menaquinone 8 + 0.0195038 TTP + 0.00309647 Co2+ + 0.00309647 K+ + 0.0195038 dATP + 0.00309647 Ubiquinone-8 + 40.1102 ATP + 0.00309647 fe3 + 0.00309647 ACP + 0.00309647 S-Adenosyl-L-methionine + 0.0841036 CTP + 0.010648 phosphatidylethanolamine dioctadecanoyl + 0.246697 L-Arginine + 0.00309647 Heme + 0.219088 L-Glutamate => 40 ADP + 0.0250106 Peptidoglycan polymer (n-1 subunits) + 0.00309647 Dimethylbenzimidazole + 40 H+ + 0.00309647 Cobinamide + 0.00309647 apo-ACP + Biomass + 0.484608 PPi + 39.9969 Phosphate